# Cardiolipin Biosynthesis CL(15:0/i-15:0/a-21:0/22:0) (SMP0663514)

Organism: Rattus norvegicus
Category: Metabolite Pathway / Metabolic
Propagated by homology from SMP0223001

## Description
Cardiolipin (CL) is an important component of the inner mitochondrial membrane where it constitutes about 20% of the total lipid composition. It is essential for the optimal function of numerous enzymes that are involved in mitochondrial energy metabolism (Wikipedia). Cardiolipin biosynthesis occurs mainly in the mitochondria, but there also exists an alternative synthesis route for CDP-diacylglycerol that takes place in the endoplasmic reticulum. This second route may supplement this pathway. All membrane-localized enzymes are coloured dark green in the image. First, dihydroxyacetone phosphate (or glycerone phosphate) from glycolysis is used by the cytosolic enzyme glycerol-3-phosphate dehydrogenase [NAD(+)] to synthesize sn-glycerol 3-phosphate. Second, the mitochondrial outer membrane enzyme glycerol-3-phosphate acyltransferase esterifies an acyl-group to the sn-1 position of sn-glycerol 3-phosphate to form 1-acyl-sn-glycerol 3-phosphate (lysophosphatidic acid or LPA). Third, the enzyme 1-acyl-sn-glycerol-3-phosphate acyltransferase converts LPA into phosphatidic acid (PA or 1,2-diacyl-sn-glycerol 3-phosphate) by esterifying an acyl-group to the sn-2 position of the glycerol backbone. PA is then transferred to the inner mitochondrial membrane to continue cardiolipin synthesis. Fourth, magnesium-dependent phosphatidate cytidylyltransferase catalyzes the conversion of PA into CDP-diacylglycerol. Fifth, CDP-diacylglycerol--glycerol-3-phosphate 3-phosphatidyltransferase synthesizes phosphatidylglycerophosphate (PGP). Sixth, phosphatidylglycerophosphatase and protein-tyrosine phosphatase dephosphorylates PGP to form phosphatidylglycerol (PG). Last, cardiolipin synthase catalyzes the synthesis of cardiolipin by transferring a phosphatidyl group from a second CDP-diacylglycerol to PG. It requires a divalent metal cation cofactor.

## References
PMID 15057822, PMID 22673903, PMID 15489334, PMID 15632090